Pathway: Nicotinate and nicotinamide metabolism - Salmonella enterica subsp. enterica serovar 4,[5],12:i:- 08-1736
KEGG pathway seen00760
Organism: Salmonella enterica subsp. enterica serovar 4,[5],12:i:- 08-1736 (Prokaryotes > Bacteria > Enterobacteria > Salmonella)
Derived from the reference map by orthology, which does not show that the pathway is active here.
Class: Metabolism > Metabolism of cofactors and vitamins

NAD biosynthesis, aspartate => quinolinate => NAD (module M00115, complete in this genome):
(1) L-Aspartate => Iminoaspartate. L-Aspartate + Oxygen <=> Iminoaspartate + Hydrogen peroxide (R00481, EC 1.4.3.16). Catalysed by L-aspartate oxidase: SE451236_19455.
(2) Iminoaspartate => Quinolinate. Quinolinate + 2 H2O + Orthophosphate <=> Iminoaspartate + Glycerone phosphate (R04292, EC 2.5.1.72). Catalysed by quinolinate synthase: SE451236_09810.
(3) Quinolinate => Nicotinate D-ribonucleotide. Nicotinate D-ribonucleotide + Diphosphate + CO2 <=> Quinolinate + 5-Phospho-alpha-D-ribose 1-diphosphate (R03348, EC 2.4.2.19). Catalysed by nicotinate-nucleotide pyrophosphorylase (carboxylating): SE451236_06745.
(4) Nicotinate D-ribonucleotide <=> Deamino-NAD+. ATP + Nicotinate D-ribonucleotide <=> Diphosphate + Deamino-NAD+ (R03005, EC 2.7.7.1, 2.7.7.18). Catalysed by nicotinate-nucleotide adenylyltransferase: SE451236_09255; HTH-type transcriptional regulator, transcriptional repressor of NAD biosynthesis genes: SE451236_05920.
(5) Deamino-NAD+ => NAD+. ATP + Deamino-NAD+ + Ammonia <=> AMP + Diphosphate + NAD+ (R00189, EC 6.3.1.5). Catalysed by NAD+ synthase: nadE (SE451236_12415).

Further reactions:
- Succinate semialdehyde => Succinate. Succinate semialdehyde + NAD+ + H2O <=> Succinate + NADH + H+ (R00713, EC 1.2.1.16, 1.2.1.24). Catalysed by succinate-semialdehyde dehydrogenase / glutarate-semialdehyde dehydrogenase: SE451236_05620, gabD (SE451236_20050); succinate-semialdehyde dehydrogenase: SE451236_13505.
- Succinate semialdehyde => Succinate. Succinate semialdehyde + NADP+ + H2O <=> Succinate + NADPH + H+ (R00714, EC 1.2.1.16, 1.2.1.79). Catalysed by succinate-semialdehyde dehydrogenase / glutarate-semialdehyde dehydrogenase: SE451236_05620, gabD; succinate-semialdehyde dehydrogenase: SE451236_13505.
- Nicotinate D-ribonucleotide <=> Nicotinate. Nicotinate D-ribonucleotide + Diphosphate + ADP + Orthophosphate <=> Nicotinate + 5-Phospho-alpha-D-ribose 1-diphosphate + ATP + H2O + H+ (R01724, EC 6.3.4.21). Catalysed by nicotinate phosphoribosyltransferase: SE451236_10860.
- Nicotinate D-ribonucleotide => Nicotinate D-ribonucleoside. Nicotinate D-ribonucleotide + H2O <=> Nicotinate D-ribonucleoside + Orthophosphate (R03346, EC 3.1.3.5). Catalysed by 5'-nucleotidase: SE451236_09430; 5'/3'-nucleotidase: surE (SE451236_20730); 5'-nucleotidase / UDP-sugar diphosphatase: ushA (SE451236_08495).
- Nicotinate D-ribonucleoside <=> Nicotinate. Nicotinate D-ribonucleoside + Orthophosphate <=> Nicotinate + alpha-D-Ribose 1-phosphate + H+ (R02295, EC 2.4.2.1). Catalysed by purine-nucleoside phosphorylase: SE451236_18330; purine-nucleoside phosphorylase: deoD (SE451236_05870).
- Deamino-NAD+ => Nicotinate D-ribonucleotide. Deamino-NAD+ + H2O <=> AMP + Nicotinate D-ribonucleotide (R03004, EC 3.6.1.22, 3.6.1.9). Catalysed by NAD+ diphosphatase: nudC (SE451236_00070); nucleoside triphosphate diphosphatase: mazG (SE451236_20865).
- Nicotinamide => Nicotinate. Nicotinamide + H2O <=> Nicotinate + Ammonia (R01268, EC 3.5.1.19). Catalysed by nicotinamidase/pyrazinamidase: SE451236_12330.
- NAD+ => Nicotinamide D-ribonucleotide. NAD+ + H2O <=> AMP + Nicotinamide D-ribonucleotide (R00103, EC 3.6.1.22, 3.6.1.9). Catalysed by NAD+ diphosphatase: nudC; nucleoside triphosphate diphosphatase: mazG.
- Nicotinamide D-ribonucleotide <=> NAD+. ATP + Nicotinamide D-ribonucleotide <=> Diphosphate + NAD+ (R00137, EC 2.7.7.1, 2.7.7.18). Catalysed by nicotinate-nucleotide adenylyltransferase: SE451236_09255; HTH-type transcriptional regulator, transcriptional repressor of NAD biosynthesis genes: SE451236_05920.
- NAD+ => NADP+. ATP + NAD+ <=> ADP + NADP+ (R00104, EC 2.7.1.23). Catalysed by NAD+ kinase: ppnK (SE451236_19875).
- NAD+ <=> NADP+. NADPH + NAD+ <=> NADP+ + NADH (R00112, EC 1.6.1.1). Catalysed by NAD(P) transhydrogenase: SE451236_00260.
- NAD+ => Nicotinamide. NAD+ + Histone N6-acetyl-L-lysine + H2O <=> Nicotinamide + Histone-L-lysine + O-Acetyl-ADP-ribose + H+ (R10633, EC 2.3.1.286). Catalysed by NAD-dependent protein deacetylase/lipoamidase: SE451236_11960.
- NAD+ => Nicotinamide. NAD+ + Protein N6-acetyl-L-lysine + H2O <=> Nicotinamide + Protein lysine + O-Acetyl-ADP-ribose + H+ (R10634, EC 2.3.1.286). Catalysed by NAD-dependent protein deacetylase/lipoamidase: SE451236_11960.
- NAD+ <=> NADP+. NADPH + NAD+ + H+ <=> NADP+ + NADH + H+ (R13176, EC 7.1.1.1). Catalysed by proton-translocating NAD(P)+ transhydrogenase subunit alpha: pntA (SE451236_13260); proton-translocating NAD(P)+ transhydrogenase subunit beta: pntB (SE451236_13265).
- Nicotinamide D-ribonucleotide => Nicotinate D-ribonucleotide. Nicotinamide D-ribonucleotide + H2O <=> Nicotinate D-ribonucleotide + Ammonia (R02322, EC 3.5.1.42). Catalysed by nicotinamide-nucleotide amidase: SE451236_20250.
- Nicotinamide D-ribonucleotide => Nicotinamide-beta-riboside. Nicotinamide D-ribonucleotide + H2O <=> Nicotinamide-beta-riboside + Orthophosphate (R02323, EC 3.1.3.5). Catalysed by 5'-nucleotidase: SE451236_09430; 5'/3'-nucleotidase: surE; 5'-nucleotidase / UDP-sugar diphosphatase: ushA.
- Nicotinamide-beta-riboside <=> Nicotinamide. Nicotinamide-beta-riboside + Orthophosphate <=> Nicotinamide + alpha-D-Ribose 1-phosphate (R02294, EC 2.4.2.1). Catalysed by purine-nucleoside phosphorylase: SE451236_18330; purine-nucleoside phosphorylase: deoD.
- Nicotinamide-beta-riboside => Nicotinamide D-ribonucleotide. ATP + Nicotinamide-beta-riboside <=> ADP + Nicotinamide D-ribonucleotide (R02324, EC 2.7.1.22). Catalysed by HTH-type transcriptional regulator, transcriptional repressor of NAD biosynthesis genes: SE451236_05920.

Modules complete in this genome:
- NAD biosynthesis, aspartate => quinolinate => NAD (M00115)
